# Nucleotide metabolism - Novosphingobium rhizosphaerae
KEGG pathway nrz01232
Organism: Novosphingobium rhizosphaerae (Prokaryotes > Bacteria > Alphaproteobacteria > Novosphingobium)
Derived from the reference map by orthology, which does not show that the pathway is active here.
Only part of this genome's gene assignments is listed here.
Class: Pathway map

## Adenine ribonucleotide biosynthesis, IMP => ADP,ATP (module M00049, complete in this genome)
(1) IMP => N6-(1,2-Dicarboxyethyl)-AMP. Reaction R01135.
(2) N6-(1,2-Dicarboxyethyl)-AMP => AMP. N6-(1,2-Dicarboxyethyl)-AMP <=> Fumarate + AMP (R01083, EC 4.3.2.2). Catalysed by adenylosuccinate lyase: purB (R9J51_10180).
(3) AMP <=> ADP. Reaction R00127 or R00333.
(4) ADP <=> ATP. ATP + NDP <=> ADP + Nucleoside triphosphate (R00331, EC 2.7.4.6). Catalysed by nucleoside-diphosphate kinase: ndk (R9J51_08565).

## Deoxyribonucleotide biosynthesis, ADP/GDP/CDP/UDP => dATP/dGTP/dCTP/dUTP (module M00053, partly present)
(1) ADP => dADP. Reaction R02017.
(2) dADP <=> dATP. ATP + dADP <=> ADP + dATP (R01137, EC 2.7.4.6). Catalysed by nucleoside-diphosphate kinase: ndk.
(3) New starting compound: GDP => dGDP. Reaction R02019.
(4) dGDP <=> dGTP. ATP + dGDP <=> ADP + dGTP (R01857, EC 2.7.4.6). Catalysed by nucleoside-diphosphate kinase: ndk.
(5) New starting compound: CDP => dCDP. Reaction R02024.
(6) dCDP <=> dCTP. ATP + dCDP <=> ADP + dCTP (R02326, EC 2.7.4.6). Catalysed by nucleoside-diphosphate kinase: ndk.
(7) New starting compound: UDP <=> dUDP. Reaction R02018.
(8) dUDP <=> dUTP. ATP + dUDP <=> ADP + dUTP (R02331, EC 2.7.4.6). Catalysed by nucleoside-diphosphate kinase: ndk.

## Pyrimidine ribonucleotide biosynthesis, UMP => UDP/UTP,CDP/CTP (module M00052, partly present)
(1) UMP <=> UDP. ATP + UMP <=> ADP + UDP (R00158, EC 2.7.4.22). Catalysed by uridylate kinase: pyrH (R9J51_19190).
(2) UDP <=> UTP. ATP + UDP <=> ADP + UTP (R00156, EC 2.7.4.6). Catalysed by nucleoside-diphosphate kinase: ndk.
(3) UTP => CTP. Reaction R00571 or R00573.
(4) CTP <=> CDP. ATP + CDP <=> ADP + CTP (R00570, EC 2.7.4.6). Catalysed by nucleoside-diphosphate kinase: ndk.

## Further reactions
- dTMP => dTDP. ATP + dTMP <=> ADP + dTDP (R02094, EC 2.7.4.9). Catalysed by dTMP kinase: tmk (R9J51_13890).
- dTDP <=> dTTP. ATP + dTDP <=> ADP + dTTP (R02093, EC 2.7.4.6). Catalysed by nucleoside-diphosphate kinase: ndk.
- Hypoxanthine => Xanthine. Hypoxanthine + NAD+ + H2O <=> Xanthine + NADH + H+ (R01768, EC 1.17.1.4). Catalysed by xanthine dehydrogenase YagT iron-sulfur-binding subunit: R9J51_16755.
- GDP <=> GTP. ATP + GDP <=> ADP + GTP (R00330, EC 2.7.4.6). Catalysed by nucleoside-diphosphate kinase: ndk.
- dUMP => dUDP. ATP + dUMP <=> ADP + dUDP (R02098, EC 2.7.4.9). Catalysed by dTMP kinase: tmk.
- dCTP => dUTP. dCTP + H2O <=> dUTP + Ammonia (R02325, EC 3.5.4.13). Catalysed by dCTP deaminase: dcd (R9J51_03805).
- dTTP => dTMP. dTTP + H2O <=> dTMP + Diphosphate (R11323, EC 3.6.1.9). Catalysed by nucleoside triphosphate diphosphatase: mazG (R9J51_13920).
- ATP => AMP. ATP + H2O <=> AMP + Diphosphate (R00087, EC 3.6.1.9). Catalysed by nucleoside triphosphate diphosphatase: mazG.
- GTP => GMP. GTP + H2O <=> GMP + Diphosphate (R00426, EC 3.6.1.9). Catalysed by nucleoside triphosphate diphosphatase: mazG.
- UTP => UMP. UTP + H2O <=> UMP + Diphosphate (R00662, EC 3.6.1.9). Catalysed by nucleoside triphosphate diphosphatase: mazG.
- CTP => CMP. CTP + H2O <=> CMP + Diphosphate (R00515, EC 3.6.1.9). Catalysed by nucleoside triphosphate diphosphatase: mazG.
- dIDP <=> dITP. ATP + dIDP <=> ADP + dITP (R03530, EC 2.7.4.6). Catalysed by nucleoside-diphosphate kinase: ndk.
- IDP <=> ITP. ATP + IDP <=> ADP + ITP (R00722, EC 2.7.4.6). Catalysed by nucleoside-diphosphate kinase: ndk.

## Modules complete in this genome
- Adenine ribonucleotide biosynthesis, IMP => ADP,ATP (M00049)
